Path2Models BMID000000142845: Biosynthesis of unsaturated fatty acids
Organism: Marinobacter adhaerens (strain HP15)
13 reactions and 19 genes.
The model assigns no subsystems; reactions are grouped by the KEGG pathway of their KEGG reaction, so a group may be only a fragment of its pathway. Arrows are two-way because the pipeline did not curate directions.

1. R07765, EC 1.3.1.93
   H(+) + NADH(2-) + (2E)-Octadecenoyl-[acp] <-> Octadecanoyl-[acyl-carrier protein] + NAD(+)  (intracellular)
   Genes: HP15_1811
   KEGG R07765

2. Acyl-[acyl-carrier-protein],hydrogen-donor:oxygen oxidoreductase, EC 1.14.19.2
   Oleoyl-[acyl-carrier protein] + 2 H2O + an oxidized electron acceptor <-> Octadecanoyl-[acyl-carrier protein] + AH2 + dioxygen  (intracellular)
   Genes: HP15_1768
   KEGG R03370

3. steroyl-CoA,hydrogen-donor:oxygen oxidoreductase, EC 1.14.19.1
   2 H(+) + 2 ferrocytochrome b5 + stearoyl-CoA(4-) + dioxygen <-> 2 ferricytochrome b5 + 2 H2O + oleoyl-CoA(4-)  (intracellular)
   Genes: HP15_1768
   KEGG R02222

4. Oleoyl-CoA hydrolase, EC 3.1.2.-, 3.1.2.2, 3.1.2.20
   H2O + oleoyl-CoA(4-) <-> H(+) + CoA + oleate  (intracellular)
   Genes: HP15_3348 or HP15_1384
   KEGG R08176

5. R07764, EC 4.2.1.134
   H2O + (2E)-Octadecenoyl-[acp] <-> 3-Hydroxyoctadecanoyl-[acp]  (intracellular)
   Genes: HP15_1177 or HP15_2720
   KEGG R07764

6. R07763, EC 1.1.1.100
   H(+) + 3-Oxostearoyl-[acp] + NADPH <-> 3-Hydroxyoctadecanoyl-[acp] + NADP(+)  (intracellular)
   Genes: HP15_15 or HP15_2213 or HP15_2345 or HP15_2361 or HP15_2855
   KEGG R07763

7. R07759, EC 1.1.1.-, 1.1.1.211, 1.1.1.330
   H(+) + 3-oxooctadecanoyl-CoA(4-) + NADPH <-> 3-hydroxyoctadecanoyl-CoA(4-) + NADP(+)  (intracellular)
   Genes: HP15_15 or HP15_2213 or HP15_2345 or HP15_2361 or HP15_2855
   KEGG R07759

8. R07760, EC 4.2.1.-, 4.2.1.134, 4.2.1.17, 4.2.1.74
   H2O + trans-2-octadecenoyl-CoA(4-) <-> 3-hydroxyoctadecanoyl-CoA(4-)  (intracellular)
   Genes: HP15_2720
   KEGG R07760

9. R07762, EC 2.3.1.179, 2.3.1.199, 2.3.1.41
   CO(2) + 3-Oxostearoyl-[acp] + holo-[acyl-carrier protein] <-> carboxyacetyl-[acyl-carrier protein] + palmitoyl-[acyl-carrier protein]  (intracellular)
   Genes: HP15_2210 or HP15_2981 or HP15_635
   KEGG R07762

10. R07951, EC 4.2.1.-
   H2O + (2E,6Z,9Z,12Z,15Z,18Z)-Tetracosahexa-2,6,9,12,15,18-enoyl-CoA <-> (6Z,9Z,12Z,15Z,18Z)-3-Hydroxytetracosapenta-6,9,12,15,18-enoyl-CoA  (intracellular)
   Genes: HP15_1232 or HP15_1512
   KEGG R07951

11. Palmitoyl-CoA hydrolase, EC 3.1.2.2, 3.1.2.22
   H2O + palmitoyl-CoA <-> H(+) + palmitate + CoA  (intracellular)
   Genes: HP15_3390 or HP15_3348 or HP15_1384 or HP15_1864 or HP15_4100
   KEGG R01274

12. Stearoyl-CoA hydrolase, EC 3.1.2.2, 3.1.2.20
   H2O + stearoyl-CoA(4-) <-> H(+) + CoA + stearate  (intracellular)
   Genes: HP15_3348 or HP15_1384
   KEGG R08174

13. R07935, EC 4.2.1.-, 4.2.1.74
   H2O + (2E,6Z,9Z,12Z,15Z,18Z,21Z)-Tetracosahepta-2,6,9,12,15,18,21-enoyl- CoA <-> (6Z,9Z,12Z,15Z,18Z,21Z)-3-Hydroxytetracosahexa-6,9,12,15,18,21- enoyl-CoA  (intracellular)
   Genes: HP15_1232 or HP15_1512
   KEGG R07935

Genes: HP15_1811, HP15_1177, HP15_2720, HP15_2210, HP15_2981, HP15_635, HP15_15, HP15_2213, HP15_2345, HP15_2361, HP15_2855, HP15_1232, HP15_1512, HP15_3390, HP15_3348, HP15_1384, HP15_1864, HP15_4100, HP15_1768